argininebiosynthesisIII, ornithinebiosynthesis, argininebiosynthesisII(acetylcycle) in an organism or community that the file does not name
Subsystem of PlantCoreMetabolism v2.0.0 (sshameer/Sorghum), a genome-scale metabolic model of an organism or community that the file does not name. It holds 3 reactions.

reaction | equation | compartment | EC | gene rule | PMID
ACETYLGLUTKIN_RXN_p: ACETYLGLUTKIN-RXN:Acetylglutamate kinase | 0.1 aATP + 0.9 ATP + 0.1 H+ + ACETYL-GLU → 0.2 aADP + 0.8 ADP + N-ACETYL-GLUTAMYL-P | plastid | 2.7.2.8 | - | -
N_ACETYLGLUTPREDUCT_RXN_p: N-ACETYLGLUTPREDUCT-RXN:N-acetyl-γ-glutamyl-phosphate reductase | NADPH + N-ACETYL-GLUTAMYL-P + H+ → CPD-469 + NADP + Pi | plastid | 1.2.1.38 | - | -
ACETYLORNTRANSAM_RXN_p: ACETYLORNTRANSAM-RXN:Acetylornithine aminotransferase | L-Glutamate + CPD-469 → N-ALPHA-ACETYLORNITHINE + 2-KETOGLUTARATE | plastid | 2.6.1.11 | - | -